One subsystem of AGORA2 Streptococcus pyogenes SSI 1, a genome-scale metabolic model of Streptococcus pyogenes SSI 1, version 2.01: 5 reactions and 6 genes.

reaction | equation | compartment | EC | gene rule | PMID
Ferroxidase | 4 Fe2+ + 4 H+ + O2 → 4 Fe3+ + 2 H2O | cytosol | 1.16.3.1 | SPS_RS03640 | -
GTP diphosphokinase | ATP + GTP → AMP + Guanosine 3-diphosphate 5-triphosphate + H+ | cytosol | 2.7.6.5 | SPS_RS08805 or (SPS_RS05155 or SPS_RS06565) | -
5-Nucleotidase (dTMP) | H2O + NMN → phosphate + N-Ribosylnicotinamide | cytosol | 3.1.3.35, 3.1.3.5, 3.1.3.89 | SPS_RS06570 | -
Riboflavin Kinase | ATP + Riboflavin → ADP + FMN + H+ | cytosol | 2.7.1.26 | SPS_RS05665 and SPS_RS05665 | -
FMN Adenylyltransferase | ATP + FMN + H+ → FAD + Diphosphate | cytosol | 2.7.7.2 | SPS_RS05665 and SPS_RS05665 | -

Subsystem: Vitamin B2 metabolism